# Biosynthesis of secondary metabolites - Streptomyces phaeoluteigriseus (part 1 of 4)
KEGG pathway sphw01110
Organism: Streptomyces phaeoluteigriseus (Prokaryotes > Bacteria > Actinomycetota > Streptomyces)
Genes are placed on KEGG's reference pathway by orthology. The organism may not use every step.
Class: Pathway map

Type II polyketide backbone biosynthesis, acyl-CoA + malonyl-CoA => polyketide (module M00778, complete in this genome):
(1) Malonyl-CoA <=> 3,5,7,9,11,13,15-Heptaoxo-hexadecanoyl-[acp]. 8 Malonyl-CoA + Acyl-carrier protein <=> 3,5,7,9,11,13,15-Heptaoxo-hexadecanoyl-[acp] + 8 CO2 + 8 CoA (R09258, EC 2.3.1.-). Catalysed by minimal PKS ketosynthase (KS/KS alpha): NFX46_12170, NFX46_24985; minimal PKS chain-length factor (CLF/KS beta): NFX46_12165, NFX46_24980; minimal PKS acyl carrier protein: NFX46_12160, NFX46_24975.
(2) 3,5,7,9,11,13,15-Heptaoxo-hexadecanoyl-[acp] <=> 7,9,12-Octaketide intermediate 1 (R09259). Catalysed by minimal PKS ketosynthase (KS/KS alpha): NFX46_12170, NFX46_24985; minimal PKS chain-length factor (CLF/KS beta): NFX46_12165, NFX46_24980; minimal PKS acyl carrier protein: NFX46_12160, NFX46_24975.
(3) 7,9,12-Octaketide intermediate 1 <=> 7,9,12-Octaketide intermediate 2. 7,9,12-Octaketide intermediate 1 + NADPH + H+ <=> 7,9,12-Octaketide intermediate 2 + NADP+ (R09262, EC 1.1.1.-). Catalysed by ketoreductase: fabG (NFX46_12155).
(4) 7,9,12-Octaketide intermediate 2 <=> 7,9,12-Octaketide intermediate 3. 7,9,12-Octaketide intermediate 2 <=> 7,9,12-Octaketide intermediate 3 + 2 H2O (R09265, EC 4.2.1.-). Catalysed by aromatase: NFX46_12150.
(5) 7,9,12-Octaketide intermediate 3 <=> Octaketide bicyclic intermediate. Reaction R09305. No gene is listed for this step.
(6) From the substrate of step 1: Malonamoyl-[acyl-carrier protein] + Malonyl-CoA <=> 18-Carbamoyl-3,5,7,9,11,13,15,17-octaoxooctadecanoyl-[acp]. Malonamoyl-[acyl-carrier protein] + 8 Malonyl-CoA <=> 18-Carbamoyl-3,5,7,9,11,13,15,17-octaoxooctadecanoyl-[acp] + 8 CO2 + 8 CoA (R11516, EC 2.3.1.260). Catalysed by minimal PKS ketosynthase (KS/KS alpha): NFX46_12170, NFX46_24985; minimal PKS chain-length factor (CLF/KS beta): NFX46_12165, NFX46_24980; minimal PKS acyl carrier protein: NFX46_12160, NFX46_24975.
(7) 18-Carbamoyl-3,5,7,9,11,13,15,17-octaoxooctadecanoyl-[acp] <=> C-9 Reduced nonaketamide. 18-Carbamoyl-3,5,7,9,11,13,15,17-octaoxooctadecanoyl-[acp] + NADPH + H+ <=> C-9 Reduced nonaketamide + NADP+ (R06642, EC 1.1.1.-). Catalysed by ketoreductase: fabG.
(8) C-9 Reduced nonaketamide <=> Nonaketamide monocyclic intermediate. Reaction R09187. No gene is listed for this step.
(9) Nonaketamide monocyclic intermediate <=> Nonaketamide tricyclic intermediate (R09188). Catalysed by cyclase: NFX46_24960.
(10) From the substrate of step 6: Malonyl-CoA <=> 3,5,7,9,11,13,15,17,19-Nonaoxo-eicosanoyl-[acp]. 10 Malonyl-CoA + Acyl-carrier protein <=> 3,5,7,9,11,13,15,17,19-Nonaoxo-eicosanoyl-[acp] + 10 CO2 + 10 CoA (R06643, EC 2.3.1.235, 2.3.1.-). Catalysed by minimal PKS ketosynthase (KS/KS alpha): NFX46_12170, NFX46_24985; minimal PKS chain-length factor (CLF/KS beta): NFX46_12165, NFX46_24980; minimal PKS acyl carrier protein: NFX46_12160, NFX46_24975.
(11) 3,5,7,9,11,13,15,17,19-Nonaoxo-eicosanoyl-[acp] => 7,9,12-Decaketide intermediate 1. Reaction R09260. No gene is listed for this step.
(12) 7,9,12-Decaketide intermediate 1 <=> 7,9,12-Decaketide intermediate 2. 7,9,12-Decaketide intermediate 1 + NADPH + H+ <=> 7,9,12-Decaketide intermediate 2 + NADP+ (R09263, EC 1.1.1.-). Catalysed by ketoreductase: fabG.
(13) 7,9,12-Decaketide intermediate 2 <=> 7,9,12-Decaketide intermediate 3. Reaction R09266. No gene is listed for this step.
(14) 7,9,12-Decaketide intermediate 3 <=> Deoxynogalonate (R09325). Catalysed by cyclase: NFX46_24960.
(15) From the product of step 10: 3,5,7,9,11,13,15,17,19-Nonaoxo-eicosanoyl-[acp] <=> 7,12-Decaketide intermediate 1. 3,5,7,9,11,13,15,17,19-Nonaoxo-eicosanoyl-[acp] <=> 7,12-Decaketide intermediate 1 + H2O (R09268, EC 4.2.1.-). Catalysed by C7-C12 aromatase (ARO/CYC): NFX46_24995.
(16) 7,12-Decaketide intermediate 1 <=> Decaketide tricyclic intermediate (R09350). Catalysed by cyclase: NFX46_24960.
(17) From the product of step 10: 3,5,7,9,11,13,15,17,19-Nonaoxo-eicosanoyl-[acp] <=> 9,14-Decaketide intermediate 1. Reaction R09269. No gene is listed for this step.

Valine/isoleucine biosynthesis, pyruvate => valine / 2-oxobutanoate => isoleucine (module M00019, complete in this genome):
(1) Pyruvate <=> (S)-2-Acetolactate. (S)-2-Acetolactate + CO2 <=> 2 Pyruvate (R00226, EC 2.2.1.6). Catalysed by acetolactate synthase I/II/III large subunit: NFX46_07450, NFX46_34775; acetolactate synthase I/III small subunit: ilvN (NFX46_07455).
(2) (S)-2-Acetolactate <=> 3-Hydroxy-3-methyl-2-oxobutanoic acid (R05071, EC 1.1.1.86). Catalysed by ketol-acid reductoisomerase: ilvC (NFX46_07460).
(3) 3-Hydroxy-3-methyl-2-oxobutanoic acid <=> (R)-2,3-Dihydroxy-3-methylbutanoate. (R)-2,3-Dihydroxy-3-methylbutanoate + NADP+ <=> 3-Hydroxy-3-methyl-2-oxobutanoic acid + NADPH + H+ (R04440, EC 1.1.1.86). Catalysed by ketol-acid reductoisomerase: ilvC.
- Alternative to steps 2-3: (S)-2-Acetolactate => (R)-2,3-Dihydroxy-3-methylbutanoate. (R)-2,3-Dihydroxy-3-methylbutanoate + NADP+ <=> (S)-2-Acetolactate + NADPH + H+ (R04439, EC 1.1.1.86). Catalysed by ketol-acid reductoisomerase: ilvC.
(4) (R)-2,3-Dihydroxy-3-methylbutanoate <=> 3-Methyl-2-oxobutanoic acid. (R)-2,3-Dihydroxy-3-methylbutanoate <=> 3-Methyl-2-oxobutanoic acid + H2O (R04441, EC 4.2.1.9). Catalysed by dihydroxy-acid dehydratase: ilvD (NFX46_02635).
(5) 3-Methyl-2-oxobutanoic acid <=> L-Valine. L-Valine + 2-Oxoglutarate <=> 3-Methyl-2-oxobutanoic acid + L-Glutamate (R01214, EC 2.6.1.42). Catalysed by branched-chain amino acid aminotransferase: NFX46_07525, NFX46_28210.
(6) New starting compound: 2-Oxobutanoate <=> (S)-2-Aceto-2-hydroxybutanoate. Pyruvate + 2-Oxobutanoate <=> (S)-2-Aceto-2-hydroxybutanoate + CO2 (R08648, EC 2.2.1.6). Catalysed by acetolactate synthase I/II/III large subunit: NFX46_07450, NFX46_34775; acetolactate synthase I/III small subunit: ilvN.
(7) (S)-2-Aceto-2-hydroxybutanoate <=> (R)-3-Hydroxy-3-methyl-2-oxopentanoate (R05069, EC 1.1.1.86). Catalysed by ketol-acid reductoisomerase: ilvC.
(8) (R)-3-Hydroxy-3-methyl-2-oxopentanoate <=> (R)-2,3-Dihydroxy-3-methylpentanoate. (R)-2,3-Dihydroxy-3-methylpentanoate + NADP+ <=> (R)-3-Hydroxy-3-methyl-2-oxopentanoate + NADPH + H+ (R05068, EC 1.1.1.86). Catalysed by ketol-acid reductoisomerase: ilvC.
(9) (R)-2,3-Dihydroxy-3-methylpentanoate <=> (S)-3-Methyl-2-oxopentanoic acid. (R)-2,3-Dihydroxy-3-methylpentanoate <=> (S)-3-Methyl-2-oxopentanoic acid + H2O (R05070, EC 4.2.1.9). Catalysed by dihydroxy-acid dehydratase: ilvD.
(10) (S)-3-Methyl-2-oxopentanoic acid <=> L-Isoleucine. L-Isoleucine + 2-Oxoglutarate <=> (S)-3-Methyl-2-oxopentanoic acid + L-Glutamate (R02199, EC 2.6.1.42). Catalysed by branched-chain amino acid aminotransferase: NFX46_07525, NFX46_28210.

Histidine biosynthesis, PRPP => histidine (module M00026, complete in this genome):
(1) 5-Phospho-alpha-D-ribose 1-diphosphate <=> 1-(5-Phospho-D-ribosyl)-ATP. 1-(5-Phospho-D-ribosyl)-ATP + Diphosphate <=> ATP + 5-Phospho-alpha-D-ribose 1-diphosphate (R01071, EC 2.4.2.17). Catalysed by ATP phosphoribosyltransferase: hisG (NFX46_27705).
(2) 1-(5-Phospho-D-ribosyl)-ATP <=> Phosphoribosyl-AMP. 1-(5-Phospho-D-ribosyl)-ATP + H2O <=> Phosphoribosyl-AMP + Diphosphate (R04035, EC 3.6.1.31). Catalysed by phosphoribosyl-ATP pyrophosphohydrolase: NFX46_27710.
(3) Phosphoribosyl-AMP <=> 5-(5-Phospho-D-ribosylaminoformimino)-1-(5-phosphoribosyl)-imidazole-4-carboxamide. Phosphoribosyl-AMP + H2O <=> 5-(5-Phospho-D-ribosylaminoformimino)-1-(5-phosphoribosyl)-imidazole-4-carboxamide (R04037, EC 3.5.4.19). Catalysed by phosphoribosyl-AMP cyclohydrolase: hisI (NFX46_31005).
(4) 5-(5-Phospho-D-ribosylaminoformimino)-1-(5-phosphoribosyl)-imidazole-4-carboxamide <=> N-(5'-Phospho-D-1'-ribulosylformimino)-5-amino-1-(5''-phospho-D-ribosyl)-4-imidazolecarboxamide (R04640, EC 5.3.1.16). Catalysed by phosphoribosyl isomerase A: priA (NFX46_31030).
(5) N-(5'-Phospho-D-1'-ribulosylformimino)-5-amino-1-(5''-phospho-D-ribosyl)-4-imidazolecarboxamide <=> D-erythro-1-(Imidazol-4-yl)glycerol 3-phosphate. N-(5'-Phospho-D-1'-ribulosylformimino)-5-amino-1-(5''-phospho-D-ribosyl)-4-imidazolecarboxamide + L-Glutamine <=> D-erythro-1-(Imidazol-4-yl)glycerol 3-phosphate + 1-(5'-Phosphoribosyl)-5-amino-4-imidazolecarboxamide + L-Glutamate (R04558, EC 4.3.2.10). Catalysed by imidazole glycerol-phosphate synthase subunit HisF: hisF (NFX46_31020); imidazole glycerol-phosphate synthase subunit HisH: hisH (NFX46_31035).
(6) D-erythro-1-(Imidazol-4-yl)glycerol 3-phosphate <=> 3-(Imidazol-4-yl)-2-oxopropyl phosphate. D-erythro-1-(Imidazol-4-yl)glycerol 3-phosphate <=> 3-(Imidazol-4-yl)-2-oxopropyl phosphate + H2O (R03457, EC 4.2.1.19). Catalysed by imidazoleglycerol-phosphate dehydratase: hisB (NFX46_31045).
(7) 3-(Imidazol-4-yl)-2-oxopropyl phosphate <=> L-Histidinol phosphate. L-Histidinol phosphate + 2-Oxoglutarate <=> 3-(Imidazol-4-yl)-2-oxopropyl phosphate + L-Glutamate (R03243, EC 2.6.1.9). Catalysed by histidinol-phosphate aminotransferase: cobC (NFX46_29925), NFX46_31050, NFX46_33075, hisC (NFX46_39640).
(8) L-Histidinol phosphate <=> L-Histidinol. L-Histidinol phosphate + H2O <=> L-Histidinol + Orthophosphate (R03013, EC 3.1.3.15). Catalysed by histidinol-phosphatase: hisN (NFX46_06045).
(9) L-Histidinol <=> L-Histidinal. L-Histidinol + NAD+ <=> L-Histidinal + NADH + H+ (R03012, EC 1.1.1.23). Catalysed by histidinol dehydrogenase: hisD (NFX46_31055).
(10) L-Histidinal <=> L-Histidine. L-Histidinal + H2O + NAD+ <=> L-Histidine + NADH + H+ (R01163, EC 1.1.1.23). Catalysed by histidinol dehydrogenase: hisD.

Heme biosynthesis, plants and bacteria, glutamate => heme (module M00121, complete in this genome):
(1) L-Glutamate <=> L-Glutamyl-tRNA(Glu). tRNA(Glu) + L-Glutamate + ATP <=> L-Glutamyl-tRNA(Glu) + Diphosphate + AMP (R05578, EC 6.1.1.17). Catalysed by glutamyl-tRNA synthetase: gltX (NFX46_07640).
(2) L-Glutamyl-tRNA(Glu) <=> (S)-4-Amino-5-oxopentanoate. L-Glutamyl-tRNA(Glu) + NADPH + H+ <=> (S)-4-Amino-5-oxopentanoate + tRNA(Glu) + NADP+ (R04109, EC 1.2.1.70). Catalysed by glutamyl-tRNA reductase: NFX46_02775.
(3) (S)-4-Amino-5-oxopentanoate <=> 5-Aminolevulinate. 5-Aminolevulinate <=> (S)-4-Amino-5-oxopentanoate (R02272, EC 5.4.3.8). Catalysed by glutamate-1-semialdehyde 2,1-aminomutase: hemL (NFX46_02955).
(4) 5-Aminolevulinate <=> Porphobilinogen. 2 5-Aminolevulinate <=> Porphobilinogen + 2 H2O (R00036, EC 4.2.1.24). Catalysed by porphobilinogen synthase: hemB (NFX46_02790).
(5) Porphobilinogen <=> Hydroxymethylbilane. 4 Porphobilinogen + H2O <=> Hydroxymethylbilane + 4 Ammonia (R00084, EC 2.5.1.61). Catalysed by hydroxymethylbilane synthase: hemC (NFX46_02780), hemC (NFX46_15435).
(6) Hydroxymethylbilane <=> Uroporphyrinogen III. Hydroxymethylbilane <=> Uroporphyrinogen III + H2O (R03165, EC 4.2.1.75). Catalysed by uroporphyrinogen-III synthase: NFX46_35665; uroporphyrinogen III methyltransferase / synthase: NFX46_02785.
(7) Uroporphyrinogen III <=> Coproporphyrinogen III. Uroporphyrinogen III <=> Coproporphyrinogen III + 4 CO2 (R03197, EC 4.1.1.37). Catalysed by uroporphyrinogen decarboxylase: hemE (NFX46_09650).
(8) Coproporphyrinogen III <=> Protoporphyrinogen IX. Coproporphyrinogen III + 2 S-Adenosyl-L-methionine <=> Protoporphyrinogen IX + 2 CO2 + 2 L-Methionine + 2 5'-Deoxyadenosine (R06895, EC 1.3.98.3). Catalysed by oxygen-independent coproporphyrinogen III oxidase: NFX46_14995.
(9) Protoporphyrinogen IX <=> Protoporphyrin. Protoporphyrinogen IX + 3 Oxygen <=> Protoporphyrin + 3 Hydrogen peroxide (R03222, EC 1.3.3.4). Catalysed by protoporphyrinogen/coproporphyrinogen III oxidase: hemG (NFX46_09675).
(10) Protoporphyrin <=> Heme. Protoporphyrin + Fe2+ <=> Heme + 2 H+ (R00310, EC 4.98.1.1). Catalysed by protoporphyrin/coproporphyrin ferrochelatase: NFX46_09115.

C5 isoprenoid biosynthesis, non-mevalonate pathway (module M00096, complete in this genome):
(1) D-Glyceraldehyde 3-phosphate + Pyruvate <=> 1-Deoxy-D-xylulose 5-phosphate. Pyruvate + D-Glyceraldehyde 3-phosphate <=> 1-Deoxy-D-xylulose 5-phosphate + CO2 (R05636, EC 2.2.1.7). Catalysed by 1-deoxy-D-xylulose-5-phosphate synthase: dxs (NFX46_09580), dxs (NFX46_12700).
(2) 1-Deoxy-D-xylulose 5-phosphate <=> 2-C-Methyl-D-erythritol 4-phosphate. 2-C-Methyl-D-erythritol 4-phosphate + NADP+ <=> 1-Deoxy-D-xylulose 5-phosphate + NADPH + H+ (R05688, EC 1.1.1.267). Catalysed by 1-deoxy-D-xylulose-5-phosphate reductoisomerase: dxr (NFX46_08330).
(3) 2-C-Methyl-D-erythritol 4-phosphate <=> 4-(Cytidine 5'-diphospho)-2-C-methyl-D-erythritol. 2-C-Methyl-D-erythritol 4-phosphate + CTP <=> 4-(Cytidine 5'-diphospho)-2-C-methyl-D-erythritol + Diphosphate (R05633, EC 2.7.7.60). Catalysed by 2-C-methyl-D-erythritol 4-phosphate cytidylyltransferase: ispD (NFX46_38045).
(4) 4-(Cytidine 5'-diphospho)-2-C-methyl-D-erythritol <=> 2-Phospho-4-(cytidine 5'-diphospho)-2-C-methyl-D-erythritol. 4-(Cytidine 5'-diphospho)-2-C-methyl-D-erythritol + ATP <=> 2-Phospho-4-(cytidine 5'-diphospho)-2-C-methyl-D-erythritol + ADP (R05634, EC 2.7.1.148). Catalysed by 4-diphosphocytidyl-2-C-methyl-D-erythritol kinase: NFX46_36615.
(5) 2-Phospho-4-(cytidine 5'-diphospho)-2-C-methyl-D-erythritol <=> 2-C-Methyl-D-erythritol 2,4-cyclodiphosphate. 2-Phospho-4-(cytidine 5'-diphospho)-2-C-methyl-D-erythritol <=> 2-C-Methyl-D-erythritol 2,4-cyclodiphosphate + CMP (R05637, EC 4.6.1.12). Catalysed by 2-C-methyl-D-erythritol 2,4-cyclodiphosphate synthase: ispF (NFX46_38040).
(6) 2-C-Methyl-D-erythritol 2,4-cyclodiphosphate <=> 1-Hydroxy-2-methyl-2-butenyl 4-diphosphate. 2-C-Methyl-D-erythritol 2,4-cyclodiphosphate + 2 Reduced ferredoxin <=> 1-Hydroxy-2-methyl-2-butenyl 4-diphosphate + H2O + 2 Oxidized ferredoxin (R08689, EC 1.17.7.1). Catalysed by (E)-4-hydroxy-3-methylbut-2-enyl-diphosphate synthase: ispG (NFX46_08340), ispG (NFX46_12695). Alternatively: 1-Hydroxy-2-methyl-2-butenyl 4-diphosphate + H2O + Oxidized flavodoxin <=> 2-C-Methyl-D-erythritol 2,4-cyclodiphosphate + Reduced flavodoxin (R10859, EC 1.17.7.3). Catalysed by (E)-4-hydroxy-3-methylbut-2-enyl-diphosphate synthase: ispG.
(7) 1-Hydroxy-2-methyl-2-butenyl 4-diphosphate <=> Isopentenyl diphosphate. 1-Hydroxy-2-methyl-2-butenyl 4-diphosphate + 2 Reduced ferredoxin + 2 H+ <=> Isopentenyl diphosphate + 2 Oxidized ferredoxin + H2O (R05884, EC 1.17.7.4). Catalysed by 4-hydroxy-3-methylbut-2-en-1-yl diphosphate reductase: NFX46_05465.
(8) Isopentenyl diphosphate <=> Dimethylallyl diphosphate (R01123, EC 5.3.3.2). Catalysed by isopentenyl-diphosphate Delta-isomerase: idi (NFX46_12610).

Siroheme biosynthesis, glutamyl-tRNA => siroheme (module M00846, complete in this genome):
(1) L-Glutamyl-tRNA(Glu) <=> (S)-4-Amino-5-oxopentanoate. Reaction R04109 (NFX46_02775), as in step 2 of module M00121.
(2) (S)-4-Amino-5-oxopentanoate <=> 5-Aminolevulinate. Reaction R02272 (hemL), as in step 3 of module M00121.
(3) 5-Aminolevulinate <=> Porphobilinogen. Reaction R00036 (hemB), as in step 4 of module M00121.
(4) Porphobilinogen <=> Hydroxymethylbilane. Reaction R00084 (hemC), as in step 5 of module M00121.
(5) Hydroxymethylbilane <=> Uroporphyrinogen III. Reaction R03165 (NFX46_35665, NFX46_02785), as in step 6 of module M00121.
(6) Uroporphyrinogen III <=> Precorrin 2. 2 S-Adenosyl-L-methionine + Uroporphyrinogen III <=> 2 S-Adenosyl-L-homocysteine + Precorrin 2 (R03194, EC 2.1.1.107). Catalysed by uroporphyrin-III C-methyltransferase / precorrin-2 dehydrogenase / sirohydrochlorin ferrochelatase: cobA (NFX46_28275); uroporphyrinogen III methyltransferase / synthase: NFX46_02785.
(7) Precorrin 2 <=> Sirohydrochlorin. Precorrin 2 + NAD+ <=> Sirohydrochlorin + NADH + H+ (R03947, EC 1.3.1.76). Catalysed by uroporphyrin-III C-methyltransferase / precorrin-2 dehydrogenase / sirohydrochlorin ferrochelatase: cobA.
(8) Sirohydrochlorin <=> Siroheme. Siroheme + 2 H+ <=> Fe2+ + Sirohydrochlorin (R02864, EC 4.99.1.4). Catalysed by uroporphyrin-III C-methyltransferase / precorrin-2 dehydrogenase / sirohydrochlorin ferrochelatase: cobA.

Threonine biosynthesis, aspartate => homoserine => threonine (module M00018, complete in this genome):
(1) L-Aspartate <=> 4-Phospho-L-aspartate. ATP + L-Aspartate <=> ADP + 4-Phospho-L-aspartate (R00480, EC 2.7.2.4). Catalysed by aspartate kinase: NFX46_01420.
(2) 4-Phospho-L-aspartate <=> L-Aspartate 4-semialdehyde. L-Aspartate 4-semialdehyde + Orthophosphate + NADP+ <=> 4-Phospho-L-aspartate + NADPH + H+ (R02291, EC 1.2.1.11). Catalysed by aspartate-semialdehyde dehydrogenase: NFX46_01425, NFX46_34195.
(3) L-Aspartate 4-semialdehyde <=> L-Homoserine. L-Homoserine + NAD+ <=> L-Aspartate 4-semialdehyde + NADH + H+ (R01773, EC 1.1.1.3). Catalysed by homoserine dehydrogenase: NFX46_06640. Alternatively: L-Homoserine + NADP+ <=> L-Aspartate 4-semialdehyde + NADPH + H+ (R01775, EC 1.1.1.3). Catalysed by homoserine dehydrogenase: NFX46_06640.
(4) L-Homoserine <=> O-Phospho-L-homoserine. ATP + L-Homoserine <=> ADP + O-Phospho-L-homoserine (R01771, EC 2.7.1.39). Catalysed by homoserine kinase: thrB (NFX46_06650).
(5) O-Phospho-L-homoserine <=> L-Threonine. O-Phospho-L-homoserine + H2O <=> L-Threonine + Orthophosphate (R01466, EC 4.2.3.1). Catalysed by threonine synthase: thrC (NFX46_06645), thrC (NFX46_37870).

Lycopene biosynthesis, geranylgeranyl-PP => lycopene (module M00097, complete in this genome):
(1) Geranylgeranyl diphosphate <=> Prephytoene diphosphate. 2 Geranylgeranyl diphosphate <=> Diphosphate + Prephytoene diphosphate (R02065, EC 2.5.1.32). Catalysed by 15-cis-phytoene synthase: hpnD (NFX46_12665), NFX46_17195.
(2) Prephytoene diphosphate <=> 15-cis-Phytoene. Prephytoene diphosphate <=> Diphosphate + 15-cis-Phytoene (R04218, EC 2.5.1.32). Catalysed by 15-cis-phytoene synthase: hpnD, NFX46_17195.
(3) 15-cis-Phytoene <=> 15,9'-dicis-Phytofluene. Reaction R09653. No gene is listed for this step.
(4) 15,9'-dicis-Phytofluene <=> 9,15,9'-tricis-zeta-Carotene. Reaction R09654. No gene is listed for this step.
(5) 9,15,9'-tricis-zeta-Carotene <=> 9,9'-dicis-zeta-Carotene. Reaction R09655. No gene is listed for this step.
(6) 9,9'-dicis-zeta-Carotene <=> 7,9,9'-tricis-Neurosporene. Reaction R09656. No gene is listed for this step.
(7) 7,9,9'-tricis-Neurosporene <=> 7,9,7',9'-tetracis-Lycopene. Reaction R09658. No gene is listed for this step.
(8) 7,9,7',9'-tetracis-Lycopene <=> Lycopene. Reaction R07512. No gene is listed for this step.
(9) From the product of step 2: 15-cis-Phytoene <=> all-trans-Phytofluene. 15-cis-Phytoene + Acceptor <=> all-trans-Phytofluene + Reduced acceptor (R09692, EC 1.3.99.28, 1.3.99.29, 1.3.99.31). Catalysed by phytoene desaturase: NFX46_17200.
(10) all-trans-Phytofluene <=> all-trans-zeta-Carotene. all-trans-Phytofluene + Acceptor <=> all-trans-zeta-Carotene + Reduced acceptor (R04787, EC 1.3.99.28, 1.3.99.29, 1.3.99.31). Catalysed by phytoene desaturase: NFX46_17200.
(11) all-trans-zeta-Carotene <=> all-trans-Neurosporene. all-trans-zeta-Carotene + Reduced acceptor + Oxygen <=> all-trans-Neurosporene + 2 H2O + Acceptor (R04798, EC 1.3.99.26, 1.3.99.28, 1.3.99.31). Catalysed by phytoene desaturase: NFX46_17200.
(12) all-trans-Neurosporene <=> Lycopene. all-trans-Neurosporene + Reduced acceptor + Oxygen <=> Lycopene + Acceptor + 2 H2O (R04800, EC 1.3.99.26, 1.3.99.31). Catalysed by phytoene desaturase: NFX46_17200.

Ornithine-ammonia cycle (module M00978, complete in this genome):
(1) Ammonia <=> L-Glutamine. ATP + L-Glutamate + Ammonia <=> ADP + Orthophosphate + L-Glutamine (R00253, EC 6.3.1.2). Catalysed by glutamine synthetase: NFX46_28570, glnA (NFX46_31770), NFX46_31825, glnA (NFX46_31945).
(2) L-Glutamine <=> Carbamoyl phosphate. 2 ATP + L-Glutamine + HCO3- + H2O <=> 2 ADP + Orthophosphate + L-Glutamate + Carbamoyl phosphate (R00575, EC 6.3.5.5). Catalysed by carbamoyl-phosphate synthase large subunit: carB (NFX46_27865); carbamoyl-phosphate synthase small subunit: carA (NFX46_27870).
(3) Carbamoyl phosphate <=> L-Citrulline. Carbamoyl phosphate + L-Ornithine <=> Orthophosphate + L-Citrulline (R01398, EC 2.1.3.3). Catalysed by ornithine carbamoyltransferase: argF (NFX46_09420), NFX46_32195.
(4) L-Citrulline <=> N-(L-Arginino)succinate. ATP + L-Citrulline + L-Aspartate <=> AMP + Diphosphate + N-(L-Arginino)succinate (R01954, EC 6.3.4.5). Catalysed by argininosuccinate synthase: argG (NFX46_16045).
(5) N-(L-Arginino)succinate <=> L-Arginine. N-(L-Arginino)succinate <=> Fumarate + L-Arginine (R01086, EC 4.3.2.1). Catalysed by argininosuccinate lyase: argH (NFX46_28360).
(6) L-Arginine <=> CO2 + Ammonia. L-Arginine + 2 H2O <=> L-Ornithine + CO2 + 2 Ammonia (R13308, EC 3.5.3.27). Catalysed by arginine dihydrolase: NFX46_23560, NFX46_26405.

Pantothenate biosynthesis, valine/L-aspartate => pantothenate (module M00119, complete in this genome):
(1) L-Valine <=> 3-Methyl-2-oxobutanoic acid. Reaction R01214 (NFX46_07525, NFX46_28210), as in step 5 of module M00019.
(2) 3-Methyl-2-oxobutanoic acid <=> 2-Dehydropantoate. 5,10-Methylenetetrahydrofolate + 3-Methyl-2-oxobutanoic acid + H2O <=> Tetrahydrofolate + 2-Dehydropantoate (R01226, EC 2.1.2.11). Catalysed by 3-methyl-2-oxobutanoate hydroxymethyltransferase: panB (NFX46_31995).
(3) 2-Dehydropantoate <=> (R)-Pantoate. (R)-Pantoate + NADP+ <=> 2-Dehydropantoate + NADPH + H+ (R02472, EC 1.1.1.169). Catalysed by 2-dehydropantoate 2-reductase: NFX46_11500, NFX46_32555.
(4) New starting compound: L-Aspartate <=> beta-Alanine. L-Aspartate <=> beta-Alanine + CO2 (R00489, EC 4.1.1.11, 4.1.1.15). Catalysed by aspartate 1-decarboxylase: NFX46_13525; glutamate decarboxylase: NFX46_02335.
(5) (R)-Pantoate + beta-Alanine <=> Pantothenate. ATP + (R)-Pantoate + beta-Alanine <=> AMP + Diphosphate + Pantothenate (R02473, EC 6.3.2.1). Catalysed by pantoate--beta-alanine ligase: panC (NFX46_02495).

Leucine biosynthesis, 2-oxoisovalerate => 2-oxoisocaproate (module M00432, complete in this genome):
(1) 3-Methyl-2-oxobutanoic acid + Acetyl-CoA <=> alpha-Isopropylmalate. alpha-Isopropylmalate + CoA <=> Acetyl-CoA + 3-Methyl-2-oxobutanoic acid + H2O (R01213, EC 2.3.3.13). Catalysed by 2-isopropylmalate synthase: cimA (NFX46_07550), leuA (NFX46_33490).
(2) alpha-Isopropylmalate <=> (2R,3S)-3-Isopropylmalate. alpha-Isopropylmalate <=> 2-Isopropylmaleate + H2O (R03968, EC 4.2.1.33). Catalysed by 3-isopropylmalate/(R)-2-methylmalate dehydratase large subunit: leuC (NFX46_07690); 3-isopropylmalate/(R)-2-methylmalate dehydratase small subunit: leuD (NFX46_07695). Then: (2R,3S)-3-Isopropylmalate <=> 2-Isopropylmaleate + H2O (R04001, EC 4.2.1.33). Catalysed by 3-isopropylmalate/(R)-2-methylmalate dehydratase large subunit: leuC; 3-isopropylmalate/(R)-2-methylmalate dehydratase small subunit: leuD.
(3) (2R,3S)-3-Isopropylmalate => 4-Methyl-2-oxopentanoate. (2R,3S)-3-Isopropylmalate + NAD+ <=> (2S)-2-Isopropyl-3-oxosuccinate + NADH + H+ (R04426, EC 1.1.1.85). Catalysed by 3-isopropylmalate dehydrogenase: NFX46_07520. Then: 4-Methyl-2-oxopentanoate + CO2 <=> (2S)-2-Isopropyl-3-oxosuccinate (R01652). Non-enzymatic.

C10-C20 isoprenoid biosynthesis, bacteria (module M00364, complete in this genome):
(1) Dimethylallyl diphosphate + Isopentenyl diphosphate <=> Geranyl diphosphate. Dimethylallyl diphosphate + Isopentenyl diphosphate <=> Diphosphate + Geranyl diphosphate (R01658, EC 2.5.1.1). Catalysed by geranylgeranyl diphosphate synthase, type I: NFX46_06240, NFX46_12675, NFX46_15140, NFX46_15840, NFX46_17205.
(2) Geranyl diphosphate + Isopentenyl diphosphate <=> trans,trans-Farnesyl diphosphate. Geranyl diphosphate + Isopentenyl diphosphate <=> Diphosphate + trans,trans-Farnesyl diphosphate (R02003, EC 2.5.1.10). Catalysed by geranylgeranyl diphosphate synthase, type I: NFX46_06240, NFX46_12675, NFX46_15140, NFX46_15840, NFX46_17205.
(3) trans,trans-Farnesyl diphosphate + Isopentenyl diphosphate <=> Geranylgeranyl diphosphate. trans,trans-Farnesyl diphosphate + Isopentenyl diphosphate <=> Diphosphate + Geranylgeranyl diphosphate (R02061, EC 2.5.1.29). Catalysed by geranylgeranyl diphosphate synthase, type I: NFX46_06240, NFX46_12675, NFX46_15140, NFX46_15840, NFX46_17205.

Lysine biosynthesis, DAP aminotransferase pathway, aspartate => lysine (module M00527, partly present):
(1) L-Aspartate <=> 4-Phospho-L-aspartate. Reaction R00480 (NFX46_01420), as in step 1 of module M00018.
(2) 4-Phospho-L-aspartate <=> L-Aspartate 4-semialdehyde. Reaction R02291 (NFX46_01425, NFX46_34195), as in step 2 of module M00018.
(3) L-Aspartate 4-semialdehyde <=> (2S,4S)-4-Hydroxy-2,3,4,5-tetrahydrodipicolinate. L-Aspartate 4-semialdehyde + Pyruvate <=> (2S,4S)-4-Hydroxy-2,3,4,5-tetrahydrodipicolinate + H2O (R10147, EC 4.3.3.7). Catalysed by 4-hydroxy-tetrahydrodipicolinate synthase: dapA (NFX46_08550), NFX46_30115, dapA (NFX46_30225).
(4) (2S,4S)-4-Hydroxy-2,3,4,5-tetrahydrodipicolinate <=> 2,3,4,5-Tetrahydrodipicolinate. 2,3,4,5-Tetrahydrodipicolinate + NAD+ + H2O <=> (2S,4S)-4-Hydroxy-2,3,4,5-tetrahydrodipicolinate + NADH + H+ (R04198, EC 1.17.1.8). Catalysed by 4-hydroxy-tetrahydrodipicolinate reductase: dapB (NFX46_08525). Alternatively: 2,3,4,5-Tetrahydrodipicolinate + NADP+ + H2O <=> (2S,4S)-4-Hydroxy-2,3,4,5-tetrahydrodipicolinate + NADPH + H+ (R04199, EC 1.17.1.8). Catalysed by 4-hydroxy-tetrahydrodipicolinate reductase: dapB.
(5) 2,3,4,5-Tetrahydrodipicolinate <=> LL-2,6-Diaminoheptanedioate. Reaction R07613. No gene is listed for this step.
(6) LL-2,6-Diaminoheptanedioate <=> meso-2,6-Diaminoheptanedioate (R02735, EC 5.1.1.7). Catalysed by diaminopimelate epimerase: dapF (NFX46_08825).
(7) meso-2,6-Diaminoheptanedioate <=> L-Lysine. meso-2,6-Diaminoheptanedioate <=> L-Lysine + CO2 (R00451, EC 4.1.1.20). Catalysed by diaminopimelate decarboxylase: NFX46_00965, lysA (NFX46_06635).

Tryptophan biosynthesis, chorismate => tryptophan (module M00023, partly present):
(1) Chorismate <=> Anthranilate. Chorismate + Ammonia <=> Anthranilate + Pyruvate + H2O (R00985, EC 4.1.3.27). Catalysed by anthranilate synthase component I: NFX46_31000. Alternatively: Chorismate + L-Glutamine <=> Anthranilate + Pyruvate + L-Glutamate (R00986, EC 4.1.3.27). Catalysed by anthranilate synthase component I: NFX46_31000.
(2) Anthranilate <=> N-(5-Phospho-D-ribosyl)anthranilate. N-(5-Phospho-D-ribosyl)anthranilate + Diphosphate <=> Anthranilate + 5-Phospho-alpha-D-ribose 1-diphosphate (R01073, EC 2.4.2.18). Catalysed by anthranilate phosphoribosyltransferase: trpD (NFX46_31515).
(3) N-(5-Phospho-D-ribosyl)anthranilate <=> 1-(2-Carboxyphenylamino)-1-deoxy-D-ribulose 5-phosphate (R03509, EC 5.3.1.24). Catalysed by phosphoribosyl isomerase A: priA.
(4) 1-(2-Carboxyphenylamino)-1-deoxy-D-ribulose 5-phosphate <=> Indoleglycerol phosphate. 1-(2-Carboxyphenylamino)-1-deoxy-D-ribulose 5-phosphate <=> Indoleglycerol phosphate + CO2 + H2O (R03508, EC 4.1.1.48). Catalysed by indole-3-glycerol phosphate synthase: trpC (NFX46_30980).
(5) Indoleglycerol phosphate <=> L-Tryptophan. L-Serine + Indoleglycerol phosphate <=> L-Tryptophan + D-Glyceraldehyde 3-phosphate + H2O (R02722, EC 4.2.1.20). Catalysed by tryptophan synthase alpha chain: trpA (NFX46_30970); tryptophan synthase beta chain: trpB (NFX46_30975).

Riboflavin biosynthesis, plants and bacteria, GTP => riboflavin/FMN/FAD (module M00125, partly present):
(1) GTP <=> 2,5-Diamino-6-(5-phospho-D-ribosylamino)pyrimidin-4(3H)-one. GTP + 4 H2O <=> Formate + 2,5-Diamino-6-(5-phospho-D-ribosylamino)pyrimidin-4(3H)-one + 2 Orthophosphate (R00425, EC 3.5.4.25). Catalysed by GTP cyclohydrolase II: NFX46_38725; 3,4-dihydroxy 2-butanone 4-phosphate synthase / GTP cyclohydrolase II: ribA (NFX46_11805), NFX46_27720.
